One subsystem of MEint1953Balanced (celawson87/reverseEcology), a genome-scale metabolic model of an organism or community that the file does not name: 4 reactions and 1 gene.

- NAD + L-Lactate ⇌ H+ + NADH + Pyruvate in the cytoplasm. (S)-Lactate:NAD+ oxidoreductase (EC 1.1.1.27), encoded by kb|g.236103.CDS.275.
- 2 Cytochrome c3+ + L-Lactate ⇌ 2 H+ + Pyruvate + 2 Cytochrome c2+ in the cytoplasm. (S)-Lactate:ferricytochrome-c 2-oxidoreductase (EC 1.1.2.3), encoded by kb|g.236103.CDS.275.
- Ubiquinone-8 + L-Lactate → Pyruvate + Ubiquinol-8 in the cytoplasm. L-Lactate dehydrogenase (ubiquinone) (EC 1.1.2.3), encoded by kb|g.236103.CDS.275.
- Menaquinone 8 + L-Lactate → Menaquinol 8 + Pyruvate in the cytoplasm. L-Lactate dehydrogenase (menaquinone) (EC 1.1.2.3), encoded by kb|g.236103.CDS.275.

Subsystem: Fermentations: Lactate|Lactate utilization|Respiratory dehydrogenases 1|Fermentations: Mixed acid